Cardiolipin Biosynthesis CL(13:0/i-14:0/i-24:0/25:0) (SMP0197733)

Organism: Homo sapiens
Category: Metabolite Pathway / Metabolic

Summary:
Cardiolipin (CL) is an important component of the inner mitochondrial membrane where it constitutes about 20% of the total lipid composition. It is essential for the optimal function of numerous enzymes that are involved in mitochondrial energy metabolism (Wikipedia). Cardiolipin biosynthesis occurs mainly in the mitochondria, but there also exists an alternative synthesis route for CDP-diacylglycerol that takes place in the endoplasmic reticulum. This second route may supplement this pathway. All membrane-localized enzymes are coloured dark green in the image. First, dihydroxyacetone phosphate (or glycerone phosphate) from glycolysis is used by the cytosolic enzyme glycerol-3-phosphate dehydrogenase [NAD(+)] to synthesize sn-glycerol 3-phosphate. Second, the mitochondrial outer membrane enzyme glycerol-3-phosphate acyltransferase esterifies an acyl-group to the sn-1 position of sn-glycerol 3-phosphate to form 1-acyl-sn-glycerol 3-phosphate (lysophosphatidic acid or LPA). Third, the enzyme 1-acyl-sn-glycerol-3-phosphate acyltransferase converts LPA into phosphatidic acid (PA or 1,2-diacyl-sn-glycerol 3-phosphate) by esterifying an acyl-group to the sn-2 position of the glycerol backbone. PA is then transferred to the inner mitochondrial membrane to continue cardiolipin synthesis. Fourth, magnesium-dependent phosphatidate cytidylyltransferase catalyzes the conversion of PA into CDP-diacylglycerol. Fifth, CDP-diacylglycerol--glycerol-3-phosphate 3-phosphatidyltransferase synthesizes phosphatidylglycerophosphate (PGP). Sixth, phosphatidylglycerophosphatase and protein-tyrosine phosphatase dephosphorylates PGP to form phosphatidylglycerol (PG). Last, cardiolipin synthase catalyzes the synthesis of cardiolipin by transferring a phosphatidyl group from a second CDP-diacylglycerol to PG. It requires a divalent metal cation cofactor.

References:
PMID 16678169, PMID 21173190, PMID 22409430, PMID 16460752, PMID 24549054, PMID 7772607, PMID 14702039, PMID 17974005